Enterobacter-Hormaechei (paromita98/RECONSTRUCTION-OF-GENOME-SCALE-METABOLIC-MODEL): sitosterol degradation to androstenedione
Organism: Enterobacter hormaechei
22 reactions and 4 genes.

- CoA + 3-Oxoadipyl-CoA -> Acetyl-CoA + Succinyl-CoA in the cytosol. Succinyl-CoA:acetyl-CoA C-acyltransferase (EC 2.3.1.16), encoded by NZ_CP035385_1_2227437_2228636 or NZ_CP035385_1_3798799_3797633. KEGG R00829; MetaNetX MNXR94967.
- Acetyl-CoA + Propionyl-CoA <-> CoA + 2-Methylacetoacetyl-CoA in the cytosol. acetyl-CoA:propanoyl-CoA 2-C-acetyltransferase (EC 2.3.1.16), encoded by NZ_CP035385_1_2227437_2228636 or NZ_CP035385_1_3798799_3797633. KEGG R00927; MetaNetX MNXR95195.
- Acetyl-CoA + Butyryl-CoA <-> CoA + 3-Oxohexanoyl-CoA in the cytosol. butanoyl-CoA:acetyl-CoA C-butanoyltransferase (EC 2.3.1.16, 2.3.1.9), encoded by NZ_CP035385_1_2227437_2228636 or NZ_CP035385_1_3798799_3797633. KEGG R01177; MetaNetX MNXR95196.
- Acetyl-CoA + Octanoyl-CoA <-> CoA + 3-Oxodecanoyl-CoA in the cytosol. Octanoyl-CoA:acetyl-CoA C-acyltransferase (EC 2.3.1.16), encoded by NZ_CP035385_1_2227437_2228636 or NZ_CP035385_1_3798799_3797633. KEGG R03778; MetaNetX MNXR95198.
- Acetyl-CoA + Myristoyl-CoA <-> CoA + 3-Oxopalmitoyl-CoA in the cytosol. myristoyl-CoA:acetylCoA C-myristoyltransferase (EC 2.3.1.16), encoded by NZ_CP035385_1_2227437_2228636 or NZ_CP035385_1_3798799_3797633. KEGG R03991; MetaNetX MNXR95203.
- Acetyl-CoA + Decanoyl-CoA <-> CoA + 3-Oxododecanoyl-CoA in the cytosol. Decanoyl-CoA:acetyl-CoA C-acyltransferase (EC 2.3.1.16), encoded by NZ_CP035385_1_2227437_2228636 or NZ_CP035385_1_3798799_3797633. KEGG R04742; MetaNetX MNXR95200.
- Acetyl-CoA + Hexanoyl-CoA <-> CoA + 3-Oxooctanoyl-CoA in the cytosol. Hexanoyl-CoA:acetyl-CoA C-acyltransferase (EC 2.3.1.16), encoded by NZ_CP035385_1_2227437_2228636 or NZ_CP035385_1_3798799_3797633. KEGG R04747; MetaNetX MNXR109092.
- CoA + Benzoyl acetyl-CoA <-> H+ + Acetyl-CoA + Benzoyl-CoA in the cytosol. rxn03796 (EC 2.3.1.16), encoded by NZ_CP035385_1_2227437_2228636 or NZ_CP035385_1_3798799_3797633. KEGG R05506; MetaNetX MNXR109642.
- Acetyl-CoA + Acyl-CoA <-> CoA + 3-Oxoacyl-CoA in the cytosol. Acyl-CoA:acetyl-CoA C-acyltransferase (EC 2.3.1.16), encoded by NZ_CP035385_1_2227437_2228636 or NZ_CP035385_1_3798799_3797633. KEGG R00391; MetaNetX MNXR100928.
- Acetyl-CoA + Lauroyl-CoA <-> CoA + 3-Oxotetradecanoyl-CoA in the cytosol. Lauroyl-CoA:acetyl-CoA C-acyltransferase (EC 2.3.1.16), encoded by NZ_CP035385_1_2227437_2228636 or NZ_CP035385_1_3798799_3797633. KEGG R03858; MetaNetX MNXR95201.
- Acetyl-CoA + OPC6-CoA <-> CoA + 3-Oxo-OPC8-CoA in the cytosol. rxn07681 (EC 2.3.1.16), encoded by NZ_CP035385_1_2227437_2228636 or NZ_CP035385_1_3798799_3797633. KEGG R07891; MetaNetX MNXR111474.
- Acetyl-CoA + OPC4-CoA <-> CoA + 3-Oxo-OPC6-CoA in the cytosol. rxn07685 (EC 2.3.1.16), encoded by NZ_CP035385_1_2227437_2228636 or NZ_CP035385_1_3798799_3797633. KEGG R07895; MetaNetX MNXR111478.
- Acetyl-CoA + (+)-7-Isojasmonic acid CoA <-> CoA + 3-Oxo-OPC4-CoA in the cytosol. rxn07689 (EC 2.3.1.16), encoded by NZ_CP035385_1_2227437_2228636 or NZ_CP035385_1_3798799_3797633. KEGG R07899; MetaNetX MNXR111482.
- Acetyl-CoA + (4Z,7Z,10Z,13Z,16Z,19Z)-Docosahexaenoyl-CoA <-> CoA + (6Z,9Z,12Z,15Z,18Z,21Z)-3-Oxotetracosahexa-6,9,12,15,18,21-enoyl-CoA in the cytosol. rxn07727 (EC 2.3.1.16), encoded by NZ_CP035385_1_2227437_2228636 or NZ_CP035385_1_3798799_3797633. KEGG R07937; MetaNetX MNXR111520.
- Acetyl-CoA + (4Z,7Z,10Z,13Z,16Z)-Docosapentaenoyl-CoA <-> CoA + (6Z,9Z,12Z,15Z,18Z)-3-Oxotetracosapenta-6,9,12,15,18-enoyl-CoA in the cytosol. rxn07743 (EC 2.3.1.16), encoded by NZ_CP035385_1_2227437_2228636 or NZ_CP035385_1_3798799_3797633. KEGG R07953; MetaNetX MNXR111536.
- CoA + 7-Methyl-3-oxo-6-octenoyl-CoA <-> Acetyl-CoA + 5-Methylhex-4-enoyl-CoA in the cytosol. 7-methyl-3-oxo-6-octenoyl-CoA:acetyl-CoA C-acyltransferase (EC 2.3.1.16), encoded by NZ_CP035385_1_2227437_2228636 or NZ_CP035385_1_3798799_3797633. KEGG R08091; MetaNetX MNXR111670.
- CoA + 5-Methyl-3-oxo-4-hexenoyl-CoA <-> H+ + Acetyl-CoA + Dimethylacryloyl-CoA in the cytosol. 3-methylcrotonyl-CoA:acetyl-CoA C-acyltransferase (EC 2.3.1.16), encoded by NZ_CP035385_1_2227437_2228636 or NZ_CP035385_1_3798799_3797633. KEGG R08095; MetaNetX MNXR111674.
- CoA + 3-Oxostearoyl-CoA -> H+ + Acetyl-CoA + Palmitoyl-CoA in the cytosol. 3-ketoacyl-CoA thiolase (EC 2.3.1.16), encoded by NZ_CP035385_1_2227437_2228636 or NZ_CP035385_1_3798799_3797633.
- Propionyl-CoA + Choloyl-CoA <-> CoA + 3alpha,7alpha,12alpha-Trihydroxy-5beta-24-oxocholestanoyl-CoA in the cytosol. 3alpha,7alpha,12alpha-trihydroxy-5beta-cholanoyl-CoA:propanoyl-CoA C-acyltransferase (EC 2.3.1.176, 2.3.1.154), encoded by NZ_CP035385_1_2227434_2228636 or NZ_CP035385_1_4611941_4613101. KEGG R03719; MetaNetX MNXR108369.
- CoA + 3alpha,7alpha-Dihydroxy-5beta-24-oxocholestanoyl-CoA -> Propionyl-CoA + Chenodeoxyglycocholoyl-CoA in the cytosol. acetyl-CoA C-acyltransferase, putative / 3-ketoacyl-CoA thiolase, putative (EC 2.3.1.16), encoded by NZ_CP035385_1_2227437_2228636 or NZ_CP035385_1_3798799_3797633.
- Propionyl-CoA + 4,8,12-Trimethyltridecanoyl-CoA <-> CoA + 3-Oxopristanoyl-CoA in the cytosol. 4,8,12-Trimethyltridecanoyl-CoA:propanoyl-CoA C2-4,8,12-trimethyltridecanoyltransferase (EC 2.3.1.176, 2.3.1.154), encoded by NZ_CP035385_1_2227434_2228636 or NZ_CP035385_1_4611941_4613101. KEGG R05330; MetaNetX MNXR109488.
- Propionyl-CoA + Chenodeoxycholoyl-CoA <-> CoA + 3alpha,7alpha-Dihydroxy-5beta-24-oxocholestanoyl-CoA in the cytosol. Propanoyl-CoA:acetyl-CoA C-acyltransferase (EC 2.3.1.176, 2.3.1.154), encoded by NZ_CP035385_1_2227434_2228636 or NZ_CP035385_1_4611941_4613101. KEGG R04811; MetaNetX MNXR109135.